EMBL GEMs Moraxella catarrhalis BBH18: Valine, leucine, and isoleucine metabolism
Organism: Moraxella catarrhalis BBH18
15 reactions and 12 genes.
The model file names no subsystems; reactions are grouped by the subsystem or pathway that their identifiers have in BiGG, VMH, KEGG or MetaCyc, so a group may be only a fragment of its pathway.

- H+ + 2 Pyruvate → (S)-2-Acetolactate + CO2 in the cytosol. Acetolactate synthase (EC 2.2.1.6), encoded by ilvN and WP_003668041.1.
- (R)-2,3-Dihydroxy-3-methylbutanoate + NADP+ ⇌ (S)-2-Acetolactate + H+ + NADPH in the cytosol. Ketol-acid reductoisomerase (2,3-dihydroxy-3-methylbutanoate) (EC 1.1.1.86), encoded by ilvC.
- (R)-2,3-Dihydroxy-3-methylbutanoate → 3-Methyl-2-oxobutanoate + H2O in the cytosol. Dihydroxy-acid dehydratase (2,3-dihydroxy-3-methylbutanoate) (EC 4.2.1.9), encoded by WP_003666403.1.
- 3-Methyl-2-oxobutanoate + Acetyl-CoA + H2O → 3-Carboxy-3-hydroxy-4-methylpentanoate + CoA + H+ in the cytosol. 2-isopropylmalate synthase (EC 2.3.3.13), encoded by WP_013108039.1.
- 2-Isopropylmaleate + H2O ⇌ 3-Carboxy-3-hydroxy-4-methylpentanoate in the cytosol. 2-isopropylmalate hydratase (EC 4.2.1.33), encoded by WP_003669572.1 and WP_013107969.1.
- 2-Oxoglutarate + L-Valine ⇌ 3-Methyl-2-oxobutanoate + L-Glutamate in the cytosol. Valine transaminase (EC 2.6.1.6), encoded by DQN50_RS05440.
- 2-Oxoglutarate + L-Isoleucine ⇌ (S)-3-Methyl-2-oxopentanoate + L-Glutamate in the cytosol. Isoleucine transaminase (EC 2.6.1.42), encoded by DQN50_RS05440.
- 4-Methyl-2-oxopentanoate + L-Glutamate → 2-Oxoglutarate + L-Leucine in the cytosol. Leucine transaminase (irreversible) (EC 2.6.1.67), encoded by DQN50_RS05440 or DQN50_RS08510.
- 3-Carboxy-2-hydroxy-4-methylpentanoate + NAD+ → 3-Carboxy-4-methyl-2-oxopentanoate + H+ + NADH in the cytosol. 3-isopropylmalate dehydrogenase (EC 1.1.1.85), encoded by WP_003669574.1.
- 3-Carboxy-4-methyl-2-oxopentanoate + H+ → 4-Methyl-2-oxopentanoate + CO2 in the cytosol. 2-Oxo-4-methyl-3-carboxypentanoate decarboxylation (EC 1.1.1.85), spontaneous (no gene).
- 3-Carboxy-2-hydroxy-4-methylpentanoate ⇌ 2-Isopropylmaleate + H2O in the cytosol. 3-isopropylmalate dehydratase (EC 4.2.1.33), encoded by WP_003669572.1 and WP_013107969.1.
- L-Threonine → 2-Oxobutanoate + Ammonium in the cytosol. L-threonine deaminase (EC 4.3.1.19), encoded by WP_003656513.1 or WP_003663480.1.
- 2-Oxobutanoate + H+ + Pyruvate → (S)-2-Aceto-2-hydroxybutanoate + CO2 in the cytosol. 2-aceto-2-hydroxybutanoate synthase (EC 2.2.1.6), encoded by ilvN and WP_003668041.1.
- (S)-2-Aceto-2-hydroxybutanoate + H+ + NADPH ⇌ (R)-2,3-Dihydroxy-3-methylpentanoate + NADP+ in the cytosol. Ketol-acid reductoisomerase (2-Acetolactate) (EC 1.1.1.86), encoded by ilvC.
- (R)-2,3-Dihydroxy-3-methylpentanoate → (S)-3-Methyl-2-oxopentanoate + H2O in the cytosol. Dihydroxy-acid dehydratase (2,3-dihydroxy-3-methylpentanoate) (EC 4.2.1.9), encoded by WP_003666403.1.